Pyrimidine metabolism in Lactobacillus acetotolerans
Subsystem of KBase model GCF_001042405.1, a genome-scale metabolic model of Lactobacillus acetotolerans. It holds 41 reactions and 27 genes.
The model file names no subsystems; reactions are grouped by the subsystem or pathway that their identifiers have in BiGG, VMH, KEGG or MetaCyc, so a group may be only a fragment of its pathway.

reaction | equation | compartment | EC | gene rule | PMID
ATP:CMP phosphotransferase | ATP + CMP + H+ ⇌ ADP + CDP | cytosol | 2.7.4.14, 2.7.4.25 | LBAT_RS04790 | -
ATP:dCMP phosphotransferase | ATP + H+ + dCMP ⇌ ADP + dCDP | cytosol | 2.7.4.14, 2.7.4.25 | LBAT_RS04790 | -
dCTP:cytidine 5'-phosphotransferase | dCTP + Cytidine ⇌ CMP + H+ + dCDP | cytosol | 2.7.1.48 | LBAT_RS06405 | -
dCTP:uridine 5'-phosphotransferase | Uridine + dCTP ⇌ H+ + UMP + dCDP | cytosol | 2.7.1.48 | LBAT_RS06405 | -
dATP:uridine 5'-phosphotransferase | dATP + Uridine ⇌ H+ + UMP + dADP | cytosol | 2.7.1.48 | LBAT_RS06405 | -
dTTP:uridine 5'-phosphotransferase | Uridine + TTP ⇌ H+ + UMP + dTDP | cytosol | 2.7.1.48 | LBAT_RS06405 | -
UTP:uridine 5'-phosphotransferase | UTP + Uridine ⇌ UDP + H+ + UMP | cytosol | 2.7.1.48 | LBAT_RS06405 | -
dGTP:uridine 5'-phosphotransferase | dGTP + Uridine ⇌ H+ + UMP + dGDP | cytosol | 2.7.1.48 | LBAT_RS06405 | -
GTP:uridine 5'-phosphotransferase | GTP + Uridine ⇌ GDP + H+ + UMP | cytosol | 2.7.1.48 | LBAT_RS06405 | -
ATP:uridine 5'-phosphotransferase | ATP + Uridine ⇌ ADP + H+ + UMP | cytosol | 2.7.1.48 | LBAT_RS06405 | -
dUTP:uridine 5'-phosphotransferase | Uridine + dUTP ⇌ H+ + UMP + dUDP | cytosol | 2.7.1.48 | LBAT_RS06405 | -
ITP:uridine 5'-phosphotransferase | ITP + Uridine ⇌ H+ + IDP + UMP | cytosol | 2.7.1.48 | LBAT_RS06405 | -
ITP:cytidine 5'-phosphotransferase | ITP + Cytidine ⇌ CMP + H+ + IDP | cytosol | 2.7.1.48 | LBAT_RS04790 | -
dUTP:cytidine 5'-phosphotransferase | dUTP + Cytidine ⇌ CMP + H+ + dUDP | cytosol | 2.7.1.48 | LBAT_RS06405 | -
dGTP:cytidine 5'-phosphotransferase | dGTP + Cytidine ⇌ CMP + H+ + dGDP | cytosol | 2.7.1.48 | LBAT_RS06405 | -
dTTP:cytidine 5'-phosphotransferase | TTP + Cytidine ⇌ CMP + H+ + dTDP | cytosol | 2.7.1.48 | LBAT_RS06405 | -
ATP:dTMP phosphotransferase | ATP + H+ + dTMP ⇌ ADP + dTDP | cytosol | 2.7.4.12, 2.7.4.13, 2.7.4.9 | LBAT_RS02185 | -
dATP:cytidine 5'-phosphotransferase | dATP + Cytidine ⇌ CMP + H+ + dADP | cytosol | 2.7.1.48 | LBAT_RS06405 | -
dCMP aminohydrolase | H2O + H+ + dCMP → NH3 + dUMP | cytosol | 3.5.4.12 | LBAT_RS01200 | -
ATP:deoxyuridine 5'-phosphotransferase | ATP + Deoxyuridine ⇌ ADP + H+ + dUMP | cytosol | 2.7.1.21 | LBAT_RS05425 | -
5,10-Methylenetetrahydrofolate:dUMP C-methyltransferase | 5-10-Methylenetetrahydrofolate + dUMP → dTMP + Dihydrofolate | cytosol | 2.1.1.45 | LBAT_RS03870 | -
ATP:thymidine 5'-phosphotransferase | ATP + Thymidine ⇌ ADP + H+ + dTMP | cytosol | 2.7.1.21 | LBAT_RS05425 | -
dCTP aminohydrolase (dUMP-forming) | PPi + NH3 + H+ + dUMP → 2 H2O + dCTP | cytosol | 3.5.4.30 | - | -
(S)-Dihydroorotate amidohydrolase | H2O + S-Dihydroorotate ⇌ H+ + N-Carbamoyl-L-aspartate | cytosol | 3.5.2.3 | LBAT_RS03160 | -
GTP:cytidine 5'-phosphotransferase | GTP + Cytidine ⇌ GDP + CMP + H+ | cytosol | 2.7.1.-, 2.7.1.48 | LBAT_RS06405 | -
2',3'-Cyclic CMP 3'-nucleotidohydrolase | H2O + 2',3'-Cyclic CMP → H+ + 3'-CMP | cytosol | 3.1.4.16 | LBAT_RS04855 | -
2',3'-Cyclic UMP 3'-nucleotidohydrolase | H2O + 2',3'-Cyclic UMP → H+ + 3'-UMP | cytosol | 3.1.4.16 | LBAT_RS04855 | -
UTP:L-glutamine amido-ligase (ADP-forming) | H2O + ATP + L-Glutamine + UTP → ADP + Phosphate + L-Glutamate + CTP + 2 H+ | cytosol | 6.3.4.2 | LBAT_RS01465 | -
UTP:ammonia ligase(ADP-forming) | ATP + NH3 + UTP ⇌ ADP + Phosphate + CTP + 2 H+ | cytosol | 6.3.4.2 | LBAT_RS01465 | -
hydrogen-carbonate:L-glutamine amido-ligase (ADP-forming, carbamate-phosphorylating) | H2O + 2 ATP + L-Glutamine + H2CO3 → 2 ADP + Phosphate + L-Glutamate + 2 H+ + Carbamoylphosphate | cytosol | 6.3.5.5 | LBAT_RS04580 and LBAT_RS04575 and LBAT_RS03165 | -
Carbamoyl-phosphate:L-aspartate carbamoyltransferase | L-Aspartate + Carbamoylphosphate → Phosphate + H+ + N-Carbamoyl-L-aspartate | cytosol | 2.1.3.2 | LBAT_RS03155 | -
ATP:cytidine 5'-phosphotransferase | ATP + Cytidine ⇌ ADP + CMP + H+ | cytosol | 2.7.1.-, 2.7.1.213, 2.7.1.48 | LBAT_RS06405 | -
UTP:cytidine 5'-phosphotransferase | UTP + Cytidine ⇌ UDP + CMP + H+ | cytosol | 2.7.1.48 | LBAT_RS06405 | -
Uridine:phosphate alpha-D-ribosyltransferase | Phosphate + Uridine ⇌ Uracil + Ribose 1-phosphate | cytosol | 2.4.2.2, 2.4.2.3 | LBAT_RS03545 and LBAT_RS03550 | -
uracil hydro-lyase (adding D-ribose 5-phosphate;pseudouridine-5'-phosphate-forming) | Uracil + ribose-5-phosphate → H2O + Pseudouridine 5'-phosphate | cytosol | 3.2.-.-, 4.2.1.70 | (LBAT_RS03690 and LBAT_RS01905) or (LBAT_RS04805 and LBAT_RS04570) | -
UMP:diphosphate phospho-alpha-D-ribosyltransferase | Uracil + PRPP → PPi + H+ + UMP | cytosol | 2.4.2.9 | LBAT_RS03150 and LBAT_RS05405 and LBAT_RS06425 | -
dUTP nucleotidohydrolase | H2O + dUTP → PPi + 2 H+ + dUMP | cytosol | 3.6.1.19, 3.6.1.23 | LBAT_RS02040 | -
NADPH:oxidized-thioredoxin oxidoreductase | NADPH + H+ + trdox ⇌ NADP + trdrd | cytosol | 1.6.4.5, 1.8.1.9 | LBAT_RS05865 and LBAT_RS02415 | -
(S)-dihydroorotate:fumarate oxidoreductase | O2 + S-Dihydroorotate → H2O2 + Orotate | cytosol | 1.3.3.1, 1.3.98.1 | - | -
Orotidine-5'-phosphate:diphosphate phospho-alpha-D-ribosyl-transferase | PRPP + Orotate → PPi + H+ + Orotidylic acid | cytosol | 2.4.2.10 | LBAT_RS03135 | -
orotidine-5'-phosphate carboxy-lyase (UMP-forming) | H+ + Orotidylic acid → CO2 + UMP | cytosol | 4.1.1.23 | LBAT_RS03140 | -

Genes: LBAT_RS04790, LBAT_RS06405, LBAT_RS03140, LBAT_RS01200, LBAT_RS03135, LBAT_RS03160, LBAT_RS04855, LBAT_RS05425, LBAT_RS03690, LBAT_RS01905, LBAT_RS04805, LBAT_RS04570, LBAT_RS03150, LBAT_RS05405, LBAT_RS06425, LBAT_RS01465, LBAT_RS03155, LBAT_RS04580, LBAT_RS04575, LBAT_RS03165, LBAT_RS03545, LBAT_RS03550, LBAT_RS02040, LBAT_RS02185, LBAT_RS05865, LBAT_RS02415, LBAT_RS03870